Histidine metabolism in an organism or community that the file does not name
Subsystem of Thioalkalivibrio_SEED_model (Leosair/MetNet), a genome-scale metabolic model of an organism or community that the file does not name. It holds 12 reactions and 18 genes.
The model file names no subsystems; reactions are grouped by the subsystem or pathway that their identifiers have in BiGG, VMH, KEGG or MetaCyc, so a group may be only a fragment of its pathway.

1. 5-Amino-2-oxopentanoate:2-oxoglutarate aminotransferase (rxn02320_c0), EC 2.6.1.9
   2-Oxoglutarate + L-histidinol-phosphate <-> L-Glutamate + imidazole acetol-phosphate  (cytosol_0)
   Genes: unknown gene and (fig.6666666.1085954.peg.2430 or fig.6666666.1085954.peg.3559 or fig.6666666.1085954.peg.1475)

2. N-Formimino-L-glutamate formiminohydrolase (rxn01639_c0), EC 3.5.3.8
   L-Glutamate + Formamide -> H2O + N-Formimino-L-glutamate  (cytosol_0)
   Genes: fig.6666666.1085954.peg.2844

3. 5-Formiminotetrahydrofolate:L-glutamate N-formiminotransferase (rxn01641_c0), EC 2.1.2.5
   L-Glutamate + 5-Formiminotetrahydrofolate <-> Tetrahydrofolate + N-Formimino-L-glutamate  (cytosol_0)
   Genes: fig.6666666.1085954.peg.227

4. 1 5 phospho D ribosyl ATP diphosphate phospho alpha D ribosyl transferase (rxn00789_c0), EC 2.4.2.17
   ATP + PRPP -> PPi + H+ + Phosphoribosyl-ATP  (cytosol_0)
   Genes: (fig.6666666.1085954.peg.855 or fig.6666666.1085954.peg.1521) and unknown gene

5. Phosphoribosyl-ATP pyrophosphohydrolase (rxn02834_c0), EC 3.6.1.31
   H2O + Phosphoribosyl-ATP -> PPi + 2 H+ + Phosphoribosyl-AMP  (cytosol_0)
   Genes: fig.6666666.1085954.peg.3364 and fig.6666666.1085954.peg.3365

6. 1-(5-phospho-D-ribosyl)-AMP 1,6-hydrolase (rxn02835_c0), EC 3.5.4.19
   H2O + Phosphoribosyl-AMP <-> phosphoribosylformiminoaicar-phosphate  (cytosol_0)
   Genes: fig.6666666.1085954.peg.3364 and fig.6666666.1085954.peg.3365

7. N 5 Phospho D ribosylformimino 5 amino 1 5 phospho D ribosyl 4 imidazolecarboxamide ketol isomerase (rxn03175_c0), EC 5.3.1.16
   H+ + phosphoribosylformiminoaicar-phosphate <-> phosphoribulosylformimino-AICAR-phosphate  (cytosol_0)
   Genes: fig.6666666.1085954.peg.3362

8. Imidazole-glycerol-3-phosphate synthase (rxn03135_c0), EC 2.4.2.-, 4.1.3.-, 4.3.2.10
   L-Glutamine + phosphoribulosylformimino-AICAR-phosphate -> L-Glutamate + 2 H+ + D-erythro-imidazol-glycerol-phosphate + AICAR  (cytosol_0)
   Genes: fig.6666666.1085954.peg.3363 and unknown gene

9. D-erythro-1-(Imidazol-4-yl)glycerol 3-phosphate hydro-lyase (rxn02473_c0), EC 4.2.1.19
   D-erythro-imidazol-glycerol-phosphate -> H2O + imidazole acetol-phosphate  (cytosol_0)
   Genes: fig.6666666.1085954.peg.3360

10. L-Histidinol-phosphate phosphohydrolase (rxn02160_c0), EC 3.1.3.15
   H2O + L-histidinol-phosphate -> Phosphate + L-Histidinol  (cytosol_0)
   Genes: fig.6666666.1085954.peg.340 or fig.6666666.1085954.peg.1282

11. N-Formyl-L-aspartate amidohydrolase (rxn00376_c0), EC 3.5.1.15, 3.5.1.8
   H2O + N-Formyl-L-aspartate <-> L-Aspartate + Formate  (cytosol_0)
   Genes: fig.6666666.1085954.peg.1615

12. Imidazole acetaldehyde:NAD+ oxidoreductase (rxn02853_c0), EC 1.2.1.3
   H2O + NAD + Imidazole acetaldehyde -> NADH + 2 H+ + 4-Imidazoleacetate  (cytosol_0)
   Genes: fig.6666666.1085954.peg.552 or fig.6666666.1085954.peg.1865 or fig.6666666.1085954.peg.1767

Genes: fig.6666666.1085954.peg.2430, fig.6666666.1085954.peg.3559, fig.6666666.1085954.peg.1475, fig.6666666.1085954.peg.855, fig.6666666.1085954.peg.1521, fig.6666666.1085954.peg.340, fig.6666666.1085954.peg.1282, fig.6666666.1085954.peg.3364, fig.6666666.1085954.peg.3365, fig.6666666.1085954.peg.3362, fig.6666666.1085954.peg.1615, fig.6666666.1085954.peg.3363, fig.6666666.1085954.peg.552, fig.6666666.1085954.peg.1865, fig.6666666.1085954.peg.1767, fig.6666666.1085954.peg.2844, fig.6666666.1085954.peg.3360, fig.6666666.1085954.peg.227